SRR9275266.asm1 (Gibbons-Lab/2021_microbiome_course_data): Other Amino Acid Metabolism
Organism: an organism or community that the file does not name
3 reactions and 2 genes.
The model file names no subsystems; reactions are grouped by the subsystem or pathway that their identifiers have in BiGG, VMH, KEGG or MetaCyc, so a group may be only a fragment of its pathway.

reaction | equation | compartment | EC | gene rule | PMID
AMID4: Amidase | Acetamide + H2O → Acetate + Ammonium | cytosol | 3.5.1.4 | k79_146_31 | -
CHOLD: Choline dehydrogenase | Choline + NAD+ → Betaine aldehyde + H+ + NADH | cytosol | 1.1.1.1 | k79_144_41 | -
NH4OHDs: NH4OH dissociation | H+ + Ammonium hydroxide ⇌ H2O + Ammonium | cytosol | - | - | -

Genes: k79_146_31, k79_144_41